A KEGG organism pathway
Organism: Peribacillus sp. JNUCC41 (Prokaryotes > Bacteria > Bacilli > Peribacillus)
The steps and any description are KEGG's general ones. This genome's genes are matched to them by orthology.

Reaction sequence 1 (genes listed for only part of it)
1) Tetrahydrofolate <=> 5,10-Methylenetetrahydrofolate. 5,10-Methylenetetrahydrofolate + Glycine + H2O <=> Tetrahydrofolate + L-Serine (R00945, EC 2.1.2.1). Catalysed by glycine hydroxymethyltransferase: JNUCC41_08090, JNUCC41_21675.
2) 5,10-Methylenetetrahydrofolate <=> 5,10-Methenyltetrahydrofolate. 5,10-Methylenetetrahydrofolate + NADP+ <=> 5,10-Methenyltetrahydrofolate + NADPH (R01220, EC 1.5.1.5). Catalysed by methylenetetrahydrofolate dehydrogenase (NADP+) / methenyltetrahydrofolate cyclohydrolase: folD (JNUCC41_25755).
3) 5,10-Methenyltetrahydrofolate <=> 10-Formyltetrahydrofolate. 5,10-Methenyltetrahydrofolate + H2O <=> 10-Formyltetrahydrofolate + H+ (R01655, EC 3.5.4.9). Catalysed by methylenetetrahydrofolate dehydrogenase (NADP+) / methenyltetrahydrofolate cyclohydrolase: folD.
4) 10-Formyltetrahydrofolate <=> Tetrahydrofolate. Reaction R00943. No gene is listed for this step.

Further reactions
L-Cystathionine => L-Cysteine. L-Cystathionine + H2O <=> L-Cysteine + Ammonia + 2-Oxobutanoate (R01001, EC 4.4.1.1). Catalysed by cystathionine gamma-lyase / homocysteine desulfhydrase: JNUCC41_26475.
Betaine aldehyde => Betaine. Betaine aldehyde + NAD+ + H2O <=> Betaine + NADH + 2 H+ (R02565, EC 1.2.1.8). Catalysed by betaine-aldehyde dehydrogenase: JNUCC41_11865, JNUCC41_21740, JNUCC41_21750, JNUCC41_24405.
Betaine aldehyde => Betaine. Betaine aldehyde + NADP+ + H2O <=> Betaine + NADPH + 2 H+ (R02566, EC 1.2.1.8). Catalysed by betaine-aldehyde dehydrogenase: JNUCC41_11865, JNUCC41_21740, JNUCC41_21750, JNUCC41_24405.
L-Methionine => S-Adenosyl-L-methionine. Orthophosphate + Diphosphate + S-Adenosyl-L-methionine <=> ATP + L-Methionine + H2O (R00177, EC 2.5.1.6). Catalysed by S-adenosylmethionine synthetase: JNUCC41_05935.
5-Methyltetrahydrofolate <=> Tetrahydrofolate. 5-Methyltetrahydrofolate + L-Homocysteine <=> Tetrahydrofolate + L-Methionine (R00946, EC 2.1.1.13). Catalysed by 5-methyltetrahydrofolate--homocysteine methyltransferase: metH (JNUCC41_23705); methionine synthase / methylenetetrahydrofolate reductase (NADH): JNUCC41_23710.
Tetrahydrofolate <=> 5,10-Methylenetetrahydrofolate. [Protein]-S8-aminomethyldihydrolipoyllysine + Tetrahydrofolate <=> Dihydrolipoylprotein + 5,10-Methylenetetrahydrofolate + Ammonia (R04125, EC 2.1.2.10). Catalysed by glycine cleavage system T protein (aminomethyltransferase): gcvT (JNUCC41_21680), gcvT (JNUCC41_25890).
5,10-Methylenetetrahydrofolate <=> Dihydrofolate. dUMP + 5,10-Methylenetetrahydrofolate <=> Dihydrofolate + dTMP (R02101, EC 2.1.1.45). Catalysed by thymidylate synthase: JNUCC41_24090.
Dihydrofolate <=> Tetrahydrofolate. Tetrahydrofolate + NAD+ <=> Dihydrofolate + NADH + H+ (R00936, EC 1.5.1.3). Catalysed by dihydrofolate reductase: JNUCC41_24085.
Dihydrofolate <=> Tetrahydrofolate. Tetrahydrofolate + NADP+ <=> Dihydrofolate + NADPH + H+ (R00939, EC 1.5.1.3). Catalysed by dihydrofolate reductase: JNUCC41_24085.
5,10-Methylenetetrahydrofolate => 5-Methyltetrahydrofolate. 5-Methyltetrahydrofolate + NAD+ <=> 5,10-Methylenetetrahydrofolate + NADH + H+ (R07168, EC 1.5.1.54). Catalysed by methionine synthase / methylenetetrahydrofolate reductase (NADH): JNUCC41_23710.
5,10-Methenyltetrahydrofolate => Folinic acid. Folinic acid <=> 5,10-Methenyltetrahydrofolate + H2O (R02300, EC 2.1.2.10). Catalysed by glycine cleavage system T protein (aminomethyltransferase): gcvT.
Folinic acid => 5,10-Methenyltetrahydrofolate. ATP + Folinic acid + H+ <=> ADP + Orthophosphate + 5,10-Methenyltetrahydrofolate (R02301, EC 6.3.3.2). Catalysed by 5-formyltetrahydrofolate cyclo-ligase: JNUCC41_26015.
5,10-Methenyltetrahydrofolate => Tetrahydrofolate. 5'-Phosphoribosylglycinamide + 5,10-Methenyltetrahydrofolate + H2O <=> 5'-Phosphoribosyl-N-formylglycinamide + Tetrahydrofolate (R04326, EC 2.1.2.2). Catalysed by phosphoribosylglycinamide formyltransferase 1: purN (JNUCC41_11145).
10-Formyltetrahydrofolate => Tetrahydrofolate. 10-Formyltetrahydrofolate + H2O <=> Formate + Tetrahydrofolate (R00944, EC 3.5.1.10). Catalysed by formyltetrahydrofolate deformylase: purU (JNUCC41_08565), purU (JNUCC41_21715).
10-Formyltetrahydrofolate <=> Tetrahydrofolate. 10-Formyltetrahydrofolate + 5'-Phosphoribosylglycinamide <=> Tetrahydrofolate + 5'-Phosphoribosyl-N-formylglycinamide (R04325, EC 2.1.2.2). Catalysed by phosphoribosylglycinamide formyltransferase 1: purN.
10-Formyltetrahydrofolate <=> Tetrahydrofolate. 10-Formyltetrahydrofolate + 1-(5'-Phosphoribosyl)-5-amino-4-imidazolecarboxamide <=> Tetrahydrofolate + 1-(5'-Phosphoribosyl)-5-formamido-4-imidazolecarboxamide (R04560, EC 2.1.2.3). Catalysed by phosphoribosylaminoimidazolecarboxamide formyltransferase / IMP cyclohydrolase: purH (JNUCC41_11150).
Folate => Tetrahydrofolate. Tetrahydrofolate + 2 NAD+ <=> Folate + 2 NADH + 2 H+ (R00937, EC 1.5.1.3). Catalysed by dihydrofolate reductase: JNUCC41_24085.
Folate => Tetrahydrofolate. Tetrahydrofolate + 2 NADP+ <=> Folate + 2 NADPH + 2 H+ (R00940, EC 1.5.1.3). Catalysed by dihydrofolate reductase: JNUCC41_24085.
Folate <=> Dihydrofolate. Dihydrofolate + NAD+ <=> Folate + NADH + H+ (R02235, EC 1.5.1.3). Catalysed by dihydrofolate reductase: JNUCC41_24085.
Folate <=> Dihydrofolate. Dihydrofolate + NADP+ <=> Folate + NADPH + H+ (R02236, EC 1.5.1.3). Catalysed by dihydrofolate reductase: JNUCC41_24085.

Other genes on the map
gcvH (JNUCC41_07025): glycine cleavage system protein GcvH [K02437]
lpdA (JNUCC41_14325): dihydrolipoyl dehydrogenase [K00382; EC 1.8.1.4]
lpdA (JNUCC41_16185): dihydrolipoyl dehydrogenase [K00382; EC 1.8.1.4]
gcvH (JNUCC41_21685): glycine cleavage system protein GcvH [K02437]
gcvPA (JNUCC41_21690): aminomethyl-transferring glycine dehydrogenase subunit GcvPA [K00282; EC 1.4.4.2]
gcvPB (JNUCC41_21695): aminomethyl-transferring glycine dehydrogenase subunit GcvPB [K00283; EC 1.4.4.2]
lpdA (JNUCC41_21710): dihydrolipoyl dehydrogenase [K00382; EC 1.8.1.4]
lpdA (JNUCC41_21780): dihydrolipoyl dehydrogenase [K00382; EC 1.8.1.4]
lpdA (JNUCC41_25680): dihydrolipoyl dehydrogenase [K00382; EC 1.8.1.4]
gcvPB (JNUCC41_25880): aminomethyl-transferring glycine dehydrogenase subunit GcvPB [K00283; EC 1.4.4.2]
gcvPA (JNUCC41_25885): aminomethyl-transferring glycine dehydrogenase subunit GcvPA [K00282; EC 1.4.4.2]

Compounds on the reference map, across all species
ATP; S-Adenosyl-L-methionine; S-Adenosyl-L-homocysteine; Glycine; L-Serine; L-Methionine; L-Cysteine; Tetrahydrofolate; Choline; 5,10-Methylenetetrahydrofolate; L-Homocysteine; Adenosine; Sarcosine; 10-Formyltetrahydrofolate; dTMP; dUMP; Dihydrofolate; 5-Methyltetrahydrofolate; 5,10-Methenyltetrahydrofolate; Folate; Betaine aldehyde; 5-Formiminotetrahydrofolate; Betaine; N,N-Dimethylglycine; L-Cystathionine; Folinic acid

This pathway is One carbon pool by folate - Peribacillus sp. JNUCC41.
KEGG pathway perj00670
Class: Metabolism > Metabolism of cofactors and vitamins

Modules complete in this genome
Tetrahydrofolate biosynthesis, GTP => THF (M00126)
Glycine cleavage system (M00621)

Related pathways
Glycine, serine and threonine metabolism; Cysteine and methionine metabolism; Folate biosynthesis
